AGORA 1.03 Parabacteroides distasonis ATCC 8503: Pyruvate metabolism
Organism: Parabacteroides distasonis ATCC 8503
15 reactions and 19 genes.

reaction | equation | compartment | EC | gene rule | PMID
acetaldehyde dehydrogenase (acetylating) | acetaldehyde + CoA + NAD+ <=> Acetyl-CoA + H+ + NADH | cytosol | 1.2.1.10 | - | -
Acetyl-CoA:carbon-dioxide ligase (ADP-forming) | Acetyl-CoA + Carboxybiotin-carboxyl-carrier protein => Holocarboxylase (biotin covalent bound to Lys residue of apoC) + Malonyl-CoA | cytosol | - | (435591.18.peg.73 or 435591.18.peg.660) and (435591.18.peg.73 or 435591.18.peg.660) | -
Pyruvate-flavodoxin oxidoreductase (EC 1.2.7.-) | Acetyl-CoA + CO2 + Reduced ferredoxin <=> CoA + Oxidized ferredoxin + H+ + pyruvate | cytosol | - | 435591.18.peg.1813 or 435591.18.peg.1814 | -
D-Lactate Dehydrogenase | (R)-lactate + NAD+ <=> H+ + NADH + pyruvate | cytosol | 1.1.1.28 | 435591.18.peg.1089 | -
pyruvate formate lyase | CoA + pyruvate => Acetyl-CoA + Formate | cytosol | 2.3.1.54 | (435591.18.peg.3447 or 435591.18.peg.790 or 435591.18.peg.1896) or (435591.18.peg.3448 or 435591.18.peg.1897 or 435591.18.peg.791) | -
phosphotransacetylase | Acetyl-CoA + phosphate <=> Acetyl phosphate + CoA | cytosol | 2.3.1.8 | 435591.18.peg.3424 | -
acetate kinase | acetate + ATP <=> Acetyl phosphate + ADP | cytosol | 2.7.2.1, 2.7.2.15 | 435591.18.peg.3425 | -
pyruvate oxidase | H2O + pyruvate + Ubiquinone-8 => acetate + CO2 + Ubiquinol-8 | cytosol | - | 435591.18.peg.1010 | -
alcohol dehydrogenase (butanol) | butanol + NAD+ <=> Butanal + H+ + NADH | cytosol | 1.1.1, 1.1.1.- | 435591.18.peg.585 | -
D-Lactate dehydrogenase irreversible | 2 Ferricytochrome c + (R)-lactate => 2 Ferrocytochrome C + 2 H+ + pyruvate | cytosol | - | 435591.18.peg.1089 | -
Lactaldehyde Dehydrogenase | H2O + (S)-lactaldehyde + NAD+ => 2 H+ + (S)-lactate + NADH | cytosol | 1.2.1.22 | 435591.18.peg.2119 | -
D-lactate dehydrogenase | (R)-lactate + Ubiquinone-8 => pyruvate + Ubiquinol-8 | cytosol | - | 435591.18.peg.1089 | -
Malic Enzyme (NADP) | (S)-malate(2-) + NADP+ => CO2 + NADPH + pyruvate | cytosol | 1.1.1.40 | 435591.18.peg.1772 | -
Methylglyoxal Synthase | Dihydroxyacetone phosphate => methylglyoxal + phosphate | cytosol | 4.2.3.3 | 435591.18.peg.2091 | -
Lactoylglutathione Lyase | Reduced glutathione + methylglyoxal => (R)-S-lactoylglutathionate(1-) | cytosol | 4.4.1.5 | 435591.18.peg.3658 | -

Genes: 435591.18.peg.73, 435591.18.peg.660, 435591.18.peg.3425, 435591.18.peg.585, 435591.18.peg.1089, 435591.18.peg.2119, 435591.18.peg.3658, 435591.18.peg.1772, 435591.18.peg.2091, 435591.18.peg.3447, 435591.18.peg.790, 435591.18.peg.1896, 435591.18.peg.3448, 435591.18.peg.1897, 435591.18.peg.791, 435591.18.peg.1813, 435591.18.peg.1814, 435591.18.peg.1010, 435591.18.peg.3424